Cardiolipin Biosynthesis CL(i-13:0/a-15:0/a-21:0/i-15:0) (SMP0055667, PW056584)

Organism: Homo sapiens
Category: Disease

Description:
Cardiolipin (CL) is an important component of the inner mitochondrial membrane where it constitutes about 20% of the total lipid composition. It is essential for the optimal function of numerous enzymes that are involved in mitochondrial energy metabolism. (Wikipedia) Cardiolipin biosynthesis occurs mainly in the mitochondria, but there also exists an alternative synthesis route for CDP-diacylglycerol that takes place in the endoplasmic reticulum. This second route may supplement this pathway. All membrane-localized enzymes are coloured dark green in the image. First, dihydroxyacetone phosphate (or glycerone phosphate) from glycolysis is used by the cytosolic enzyme glycerol-3-phosphate dehydrogenase [NAD(+)] to synthesize sn-glycerol 3-phosphate. Second, the mitochondrial outer membrane enzyme glycerol-3-phosphate acyltransferase esterifies an acyl-group to the sn-1 position of sn-glycerol 3-phosphate to form 1-acyl-sn-glycerol 3-phosphate (lysophosphatidic acid or LPA). Third, the enzyme 1-acyl-sn-glycerol-3-phosphate acyltransferase converts LPA into phosphatidic acid (PA or 1,2-diacyl-sn-glycerol 3-phosphate) by esterifying an acyl-group to the sn-2 position of the glycerol backbone. PA is then transferred to the inner mitochondrial membrane to continue cardiolipin synthesis. Fourth, magnesium-dependent phosphatidate cytidylyltransferase catalyzes the conversion of PA into CDP-diacylglycerol. Fifth, CDP-diacylglycerol--glycerol-3-phosphate 3-phosphatidyltransferase synthesizes phosphatidylglycerophosphate (PGP). Sixth, phosphatidylglycerophosphatase and protein-tyrosine phosphatase dephosphorylates PGP to form phosphatidylglycerol (PG). Last, cardiolipin synthase catalyzes the synthesis of cardiolipin by transferring a phosphatidyl group from a second CDP-diacylglycerol to PG. It requires a divalent metal cation cofactor. Newly synthesized cardiolipins undergo remodeling, a process carried out by the enzyme tafazzin. A mutated tafazzin gene disrupts this post-synthetic remodeling and causes Barth syndrome (BTHS), an X-linked human disease (PMID: 16973164). BTHS patients seem to lack acyl specificity and consequently, many potential cardiolipin species can exist (PMID: 16226238).

Proteins:
Phosphatidate cytidylyltransferase 2 (CDS2, O95674); Cardiolipin synthase (CRLS1, Q9UJA2); CDP-diacylglycerol--glycerol-3-phosphate 3-phosphatidyltransferase, mitochondrial (PGS1, Q32NB8); Glycerol-3-phosphate acyltransferase 1, mitochondrial (GPAM, Q9HCL2); Glycerol-3-phosphate dehydrogenase [NAD(+)], cytoplasmic (GPD1, P21695); Phosphatidylglycerophosphatase and protein-tyrosine phosphatase 1 (PTPMT1, Q8WUK0); 1-acyl-sn-glycerol-3-phosphate acyltransferase epsilon (AGPAT5, Q9NUQ2)

Metabolites:
Anteisopentadecanoyl-CoA; CDP-DG(a-21:0/i-15:0); CDP-DG(i-13:0/a-15:0); CL(i-13:0/a-15:0/a-21:0/i-15:0); Coenzyme A; Cytidine monophosphate; Cytidine triphosphate; Dihydroxyacetone phosphate; Glycerol 3-phosphate; Hydrogen Ion; Isotridecanoyl-CoA; LPA(i-13:0/0:0); NAD; NADH; PA(i-13:0/a-15:0); PG(i-13:0/a-15:0); PGP(i-13:0/a-15:0); Phosphate; Pyrophosphate; Water

Steps:
1. NADH + Dihydroxyacetone phosphate + Hydrogen Ion => NAD + Glycerol 3-phosphate; enzyme: Glycerol-3-phosphate dehydrogenase [NAD(+)], cytoplasmic (GPD1)
2. Isotridecanoyl-CoA + Glycerol 3-phosphate => Coenzyme A + LPA(i-13:0/0:0); enzyme: Glycerol-3-phosphate acyltransferase 1, mitochondrial (GPAM)
3. LPA(i-13:0/0:0) + Anteisopentadecanoyl-CoA => Coenzyme A + PA(i-13:0/a-15:0); enzyme: 1-acyl-sn-glycerol-3-phosphate acyltransferase epsilon (AGPAT5)
4. Cytidine triphosphate + PA(i-13:0/a-15:0) => CDP-DG(i-13:0/a-15:0) + Pyrophosphate; enzyme: Phosphatidate cytidylyltransferase 2 (CDS2); EC 2.7.7.41
5. CDP-DG(i-13:0/a-15:0) + Glycerol 3-phosphate => PGP(i-13:0/a-15:0) + Cytidine monophosphate; enzyme: CDP-diacylglycerol--glycerol-3-phosphate 3-phosphatidyltransferase, mitochondrial (PGS1); EC 2.7.8.5
6. PGP(i-13:0/a-15:0) + Water => PG(i-13:0/a-15:0) + Phosphate; enzyme: Phosphatidylglycerophosphatase and protein-tyrosine phosphatase 1 (PTPMT1)
7. PG(i-13:0/a-15:0) + CDP-DG(a-21:0/i-15:0) => Cytidine monophosphate + CL(i-13:0/a-15:0/a-21:0/i-15:0); enzyme: Cardiolipin synthase (CRLS1)

Linked pathways:
Glycolysis via Dihydroxyacetone phosphate

References:
PMID 16678169, PMID 21173190, PMID 22409430, PMID 18238778, PMID 16460752, PMID 24549054, PMID 7772607, PMID 14702039, PMID 17974005